Arginine and proline metabolism - Paenibacillus sp. JNUCC32
KEGG pathway pajn00330
Organism: Paenibacillus sp. JNUCC32 (Prokaryotes > Bacteria > Bacilli > Paenibacillus)
Genes are placed on KEGG's reference pathway by orthology. The organism may not use every step.
Only part of this genome's gene assignments is listed here.
Class: Metabolism > Amino acid metabolism

Proline metabolism (module M00972, complete in this genome)
1. L-Ornithine <=> L-Glutamate 5-semialdehyde. Reaction R00667.
2. L-Glutamate 5-semialdehyde <=> (S)-1-Pyrroline-5-carboxylate. L-Glutamate 5-semialdehyde <=> (S)-1-Pyrroline-5-carboxylate + H2O (R03314). Non-enzymatic.
3. (S)-1-Pyrroline-5-carboxylate <=> L-Proline. L-Proline + NAD+ <=> (S)-1-Pyrroline-5-carboxylate + NADH + H+ (R01248, EC 1.5.1.2). Catalysed by pyrroline-5-carboxylate reductase: proC (JNUCC32_14040). Alternatively: L-Proline + NADP+ <=> (S)-1-Pyrroline-5-carboxylate + NADPH + H+ (R01251, EC 1.5.1.2). Catalysed by pyrroline-5-carboxylate reductase: proC.
4. L-Proline => (S)-1-Pyrroline-5-carboxylate. Reaction R01253.

Polyamine biosynthesis, arginine => agmatine => putrescine => spermidine (module M00133, partly present)
1. L-Arginine => Agmatine. L-Arginine <=> Agmatine + CO2 (R00566, EC 4.1.1.19). Catalysed by arginine decarboxylase: JNUCC32_15845.
2. Agmatine => Putrescine. Agmatine + H2O <=> Putrescine + Urea (R01157, EC 3.5.3.11). Catalysed by agmatinase: speB (JNUCC32_24565).
3. New starting compound: S-Adenosyl-L-methionine => S-Adenosylmethioninamine. Reaction R00178.
4. S-Adenosylmethioninamine + Putrescine => Spermidine. S-Adenosylmethioninamine + Putrescine <=> 5'-Methylthioadenosine + Spermidine (R01920, EC 2.5.1.16). Catalysed by spermidine synthase: speE (JNUCC32_24570).

Further reactions
N4-Acetylaminobutanal => 4-Acetamidobutanoate. N4-Acetylaminobutanal + NAD+ + H2O <=> 4-Acetamidobutanoate + NADH + H+ (R05050, EC 1.2.1.3). Catalysed by aldehyde dehydrogenase (NAD+): JNUCC32_29810.
L-Glutamate 5-semialdehyde => L-Glutamate. L-Glutamate 5-semialdehyde + NADP+ + H2O <=> L-Glutamate + NADPH + H+ (R13148, EC 1.2.1.88). Catalysed by 1-pyrroline-5-carboxylate dehydrogenase: pruA (JNUCC32_22990).
L-Arginine => L-Ornithine. L-Arginine + H2O <=> L-Ornithine + Urea (R00551, EC 3.5.3.1). Catalysed by arginase: JNUCC32_08230.
4-Aminobutyraldehyde => 4-Aminobutanoate. 4-Aminobutyraldehyde + NADP+ + H2O <=> 4-Aminobutanoate + NADPH + H+ (R01986, EC 1.2.1.3). Catalysed by aldehyde dehydrogenase (NAD+): JNUCC32_29810.
4-Aminobutyraldehyde => 4-Aminobutanoate. 4-Aminobutyraldehyde + NAD+ + H2O <=> 4-Aminobutanoate + NADH + H+ (R02549, EC 1.2.1.3). Catalysed by aldehyde dehydrogenase (NAD+): JNUCC32_29810.
L-Glutamate 5-semialdehyde => L-Glutamate. L-Glutamate 5-semialdehyde + NAD+ + H2O <=> L-Glutamate + NADH + H+ (R00245, EC 1.2.1.88). Catalysed by 1-pyrroline-5-carboxylate dehydrogenase: pruA.
(S)-1-Pyrroline-5-carboxylate => L-Glutamate. (S)-1-Pyrroline-5-carboxylate + NAD+ + 2 H2O <=> L-Glutamate + NADH + H+ (R00707, EC 1.2.1.88). Catalysed by 1-pyrroline-5-carboxylate dehydrogenase: pruA.
L-1-Pyrroline-3-hydroxy-5-carboxylate => Hydroxyproline. Hydroxyproline + NAD+ <=> L-1-Pyrroline-3-hydroxy-5-carboxylate + NADH + H+ (R03291, EC 1.5.1.2). Catalysed by pyrroline-5-carboxylate reductase: proC.
L-1-Pyrroline-3-hydroxy-5-carboxylate => Hydroxyproline. Hydroxyproline + NADP+ <=> L-1-Pyrroline-3-hydroxy-5-carboxylate + NADPH + H+ (R03293, EC 1.5.1.2). Catalysed by pyrroline-5-carboxylate reductase: proC.
L-4-Hydroxyglutamate semialdehyde => L-erythro-4-Hydroxyglutamate. L-erythro-4-Hydroxyglutamate + NADH + H+ <=> L-4-Hydroxyglutamate semialdehyde + NAD+ + H2O (R05051, EC 1.2.1.88). Catalysed by 1-pyrroline-5-carboxylate dehydrogenase: pruA.
L-1-Pyrroline-3-hydroxy-5-carboxylate => L-erythro-4-Hydroxyglutamate. L-1-Pyrroline-3-hydroxy-5-carboxylate + NAD+ + 2 H2O <=> L-erythro-4-Hydroxyglutamate + NADH + H+ (R04444, EC 1.2.1.88). Catalysed by 1-pyrroline-5-carboxylate dehydrogenase: pruA.
L-1-Pyrroline-3-hydroxy-5-carboxylate => L-erythro-4-Hydroxyglutamate. L-1-Pyrroline-3-hydroxy-5-carboxylate + NADP+ + 2 H2O <=> L-erythro-4-Hydroxyglutamate + NADPH + H+ (R04445, EC 1.2.1.88). Catalysed by 1-pyrroline-5-carboxylate dehydrogenase: pruA.

Modules complete in this genome
Proline biosynthesis, glutamate => proline (M00015)
Proline metabolism (M00972)
